Path2Models BMID000000141462: Caprolactam degradation
Organism: Cellulophaga lytica (strain ATCC 23178 / DSM 7489 / JCM 8516 / NBRC 14961 / NCIMB 1423 / VKM B-1433 / Cy l20)
2 reactions and 3 genes.
The model assigns no subsystems; reactions are grouped by the KEGG pathway of their KEGG reaction, so a group may be only a fragment of its pathway. Arrows are two-way because the pipeline did not curate directions.

reaction | equation | compartment | EC | gene rule | PMID
MNXR60328_i: (S)-3-hydroxyacyl-CoA:NAD+ oxidoreductase | H(+) + NADH(2-) + 3-oxoadipyl-CoA(5-) <-> 3-hydroxyadipyl-CoA + NAD(+) | intracellular | 1.1.1.157, 1.1.1.35 | CELLY_RS16435 or MetaCyc_GHJM_2595_MONOMER | -
MNXR6968_i: 6-oxohexanoate:NADP oxidoreductase | H2O + NADP(+) + 6-oxohexanoate <-> 2 H(+) + adipate(2-) + NADPH | intracellular | 1.2.1.4, 1.2.1.63 | CELLY_RS16210 | -

Genes: CELLY_RS16435, MetaCyc_GHJM_2595_MONOMER, CELLY_RS16210